Peptidoglycan biosynthesis in Paenibacillus sp. IHB B 3084
Subsystem of 867076.0 (lanl/friendlyNets), a genome-scale metabolic model of Paenibacillus sp. IHB B 3084. It holds 5 reactions and 4 genes.
The model file names no subsystems; reactions are grouped by the subsystem or pathway that their identifiers have in BiGG, VMH, KEGG or MetaCyc, so a group may be only a fragment of its pathway.

1. UDP-N-acetyl-D-glucosamine:N-acetyl-alpha-D-muramyl(oyl-L-Ala-gamma-D-Glu-L-Lys-D-Ala-D-Ala)-diphosphoundecaprenol 4-beta-N-acetylglucosaminlytransferase, EC 2.4.1.227
   MurAc(oyl-L-Ala-D-gamma-Glu-L-Lys-D-Ala-D-Ala)-diphospho- undecaprenol + UDP-N-acetylglucosamine ⇌ UDP + Undecaprenyl-diphospho-N-acetylmuramoyl-(N-acetylglucosamine)-L-alanyl-gamma-D-glutamyl-L-lysyl-D-alanyl-D-alanine  (cytosol)
   Genes: WP_134913485.1

2. Undecaprenyl-diphospho-N-acetylmuramoyl-(N-acetylglucosamine)-L-alanyl-gamma-D-glutamyl-L-lysyl-D-alanyl-D-alanine:ammonia ligase (ADP-forming), EC 6.3.5.-
   Undecaprenyl-diphospho-N-acetylmuramoyl-(N-acetylglucosamine)-L-alanyl-gamma-D-glutamyl-L-lysyl-D-alanyl-D-alanine + ATP + NH3 → Undecaprenyl-diphospho-N-acetylmuramoyl-(N-acetylglucosamine)-L-alanyl-D-isoglutaminyl-L-lysyl-D-alanyl-D-alanine + ADP + Phosphate + H+  (cytosol)
   Genes: WP_134914736.1 or WP_134910540.1

3. Undecaprenyl-diphosphate phosphohydrolase, EC 3.6.1.27
   H2O + Bactoprenyl diphosphate → Phosphate + 2 H+ + Undecaprenylphosphate  (cytosol)
   Genes: WP_134912555.1

4. UDP-N-acetylmuramoyl-L-alanyl-gamma-D-glutamyl-meso-2,6-diaminopimeloyl-D-alanyl-D-alanine:undecaprenyl-phosphate phospho-N-acetylmuramoyl-pentapeptide-transferase, EC 2.7.8.13
   UDP-N-acetylmuramoyl-L-alanyl-D-glutamyl-6-carboxy-L-lysyl-D-alanyl- D-alanine + Undecaprenylphosphate → UMP + Undecaprenyl-diphospho-N-acetylmuramoyl-L-alanyl-D-glutamyl-meso-2-6-diaminopimeloyl-D-alanyl-D-alanine  (cytosol)

5. UDP-N-acetyl-D-glucosamine:undecaprenyl-diphospho-N-acetylmuramoyl-L-alanyl-gamma-D-glutamyl-meso-2,6-diaminopimeloyl-D-alanyl-D-alanine 4-beta-N-acetylglucosaminlytransferase, EC 2.4.1.227
   UDP-N-acetylglucosamine + Undecaprenyl-diphospho-N-acetylmuramoyl-L-alanyl-D-glutamyl-meso-2-6-diaminopimeloyl-D-alanyl-D-alanine ⇌ UDP + Undecaprenyl-diphospho-N-acetylmuramoyl--N-acetylglucosamine-L-ala-D-glu-meso-2-6-diaminopimeloyl-D-ala-D-ala  (cytosol)
   Genes: WP_134913485.1